Insect hormone biosynthesis in Edwardsiella ictaluri (strain 93-146)
Subsystem of Path2Models BMID000000140238, a genome-scale metabolic model of Edwardsiella ictaluri (strain 93-146). It holds 1 reaction.
The model assigns no subsystems; reactions are grouped by the KEGG pathway of their KEGG reaction, so a group may be only a fragment of its pathway. Arrows are two-way because the pipeline did not curate directions.

reaction | equation | compartment | EC | gene rule | PMID
2-trans,6-trans-farnesol:NADP+ 1-oxidoreductase | H(+) + (2E,6E)-farnesal + NADPH <=> (2E,6E)-farnesol + NADP(+) | intracellular | 1.1.1.216 | - | -